Beta oxidation of poly-unsaturated fatty acids (mitochondrial) in Homo sapiens
Subsystem of blankName (saracardoso/Metabolic_Models), a genome-scale metabolic model of Homo sapiens. It holds 22 reactions and 11 genes.

1. MAR01174, EC 2.3.1.16, 1.1.1.211
   3-oxo-10(R)-hydroxy-octadeca-(6E,8E,12Z)-trienoate + CoA -> 8(R)-hydroxy-hexadeca-(4E,6E,10Z)-trienoate + acetyl-CoA  (mitochondria)
   Genes: HADHA and HADHB and ACAA2
   Evidence: PMID 11356170

2. MAR01175, EC 1.3.3.6
   8(R)-hydroxy-hexadeca-(4E,6E,10Z)-trienoate + O2 -> 8(R)-hydroxy-hexadeca-(2E,4E,6E,10Z)-tetraenoate + H2O2  (mitochondria)
   Genes: ACOX3 or ACOX1
   Evidence: PMID 11356170

3. MAR01176, EC 1.3.1.34
   8(R)-hydroxy-hexadeca-(2E,4E,6E,10Z)-tetraenoate + H+ + NADPH -> 8(R)-hydroxy-hexadeca-(2E,6E,10Z)-trienoate + NADP+  (mitochondria)
   Genes: DECR1 or DECR2
   Evidence: PMID 11356170

4. MAR01177, EC 4.2.1.17
   8(R)-hydroxy-hexadeca-(2E,6E,10Z)-trienoate + H2O -> 3(S),8(R)-dihydroxy-(6E,10Z)-hexadecadienoate  (mitochondria)
   Genes: HADHA and EHHADH and ECHS1
   Evidence: PMID 11356170

5. MAR01178, EC 1.1.1.35, 1.1.1.211
   3(S),8(R)-dihydroxy-(6E,10Z)-hexadecadienoate + NAD+ -> 3-oxo-8(R)-hydroxy-hexadeca-(6E,10Z)-dienoate + H+ + NADH  (mitochondria)
   Genes: HSD17B10 and HADHA and HADH
   Evidence: PMID 11356170

6. MAR01179, EC 2.3.1.16, 1.1.1.211
   3-oxo-8(R)-hydroxy-hexadeca-(6E,10Z)-dienoate + CoA -> 6(R)-hydroxy-tetradeca-(4E,8Z)-dienoate + acetyl-CoA  (mitochondria)
   Genes: HADHA and HADHB and ACAA2
   Evidence: PMID 11356170

7. MAR01180, EC 1.3.3.6
   6(R)-hydroxy-tetradeca-(4E,8Z)-dienoate + O2 -> 6(R)-hydroxy-tetradeca-(2E,4E,8Z)-trienoate + H2O2  (mitochondria)
   Genes: ACOX3 or ACOX1
   Evidence: PMID 11356170

8. MAR01181, EC 1.3.1.34
   6(R)-hydroxy-tetradeca-(2E,4E,8Z)-trienoate + H+ + NADPH <-> 6(R)-hydroxy-tetradeca-(2E,8Z)-dienoate + NADP+  (mitochondria)
   Genes: DECR1 or DECR2
   Evidence: PMID 11356170

9. MAR01182, EC 4.2.1.17
   6(R)-hydroxy-tetradeca-(2E,8Z)-dienoate + H2O -> 3(S),6(R)-dihydroxy-tetradec-(8Z)-enoate  (mitochondria)
   Genes: HADHA and EHHADH and ECHS1
   Evidence: PMID 11356170

10. MAR01183, EC 1.1.1.35, 1.1.1.211
   3(S),6(R)-dihydroxy-tetradec-(8Z)-enoate + NAD+ -> 3-oxo-6(R)-hydroxy-tetradec-8-cis-enoate + H+ + NADH  (mitochondria)
   Genes: HSD17B10 and HADHA and HADH
   Evidence: PMID 11356170

11. MAR01184, EC 2.3.1.16, 1.1.1.211
   3-oxo-6(R)-hydroxy-tetradec-8-cis-enoate + CoA -> 4(R)-hydroxy-dodec-(6Z)-enoate + acetyl-CoA  (mitochondria)
   Genes: HADHA and HADHB and ACAA2
   Evidence: PMID 11356170

12. MAR01221, EC 2.3.1.16, 1.1.1.211
   3-oxo-8(S)-hydroxy-hexadeca-(6E,10Z)-dienoate + CoA <-> 6(S)-hydroxy-tetradeca-(4E,8Z)-dienoate + acetyl-CoA  (mitochondria)
   Genes: HADHA and HADHB and ACAA2
   Evidence: PMID 11356170

13. MAR01223, EC 1.3.3.6
   6(S)-hydroxy-tetradeca-(4E,8Z)-dienoate + O2 -> 6(S)-hydroxy-tetradeca-(2E,4E,8Z)-trienoate + H2O2  (mitochondria)
   Genes: ACOX3 or ACOX1
   Evidence: PMID 11356170

14. MAR01222, EC 1.3.1.34
   6(S)-hydroxy-tetradeca-(2E,4E,8Z)-trienoate + H+ + NADPH <-> 6(S)-hydroxy-tetradeca-(2E,8Z)-dienoate + NADP+  (mitochondria)
   Genes: DECR1 or DECR2
   Evidence: PMID 11356170

15. MAR01224, EC 4.2.1.17
   6(S)-hydroxy-tetradeca-(2E,8Z)-dienoate + H2O -> 3(S),6(S)-dihydroxy-tetradec-(8Z)-enoate  (mitochondria)
   Genes: HADHA and EHHADH and ECHS1
   Evidence: PMID 11356170

16. MAR01225, EC 1.1.1.35, 1.1.1.211
   3(S),6(S)-dihydroxy-tetradec-(8Z)-enoate + NAD+ -> 3-oxo-6(S)-hydroxy-tetradec-(8Z)-enoate + H+ + NADH  (mitochondria)
   Genes: HSD17B10 and HADHA and HADH
   Evidence: PMID 11356170

17. MAR01226, EC 2.3.1.16, 1.1.1.211
   3-oxo-6(S)-hydroxy-tetradec-(8Z)-enoate + CoA -> 4(S)-hydroxy-dodec-(6Z)-enoate + acetyl-CoA  (mitochondria)
   Genes: HADHA and HADHB and ACAA2
   Evidence: PMID 11356170

18. MAR01216, EC 2.3.1.16, 1.1.1.211
   3-oxo-10(S)-hydroxy-octadeca-(6E,8E,12Z)-trienoate + CoA -> 8(S)-hydroxy-hexadeca-(4E,6E,10Z)-trienoate + acetyl-CoA  (mitochondria)
   Genes: HADHA and HADHB and ACAA2
   Evidence: PMID 11356170

19. MAR01217, EC 1.3.3.6
   8(S)-hydroxy-hexadeca-(4E,6E,10Z)-trienoate + O2 -> 8(S)-hydroxy-hexadeca-(2E,4E,6E,10Z)-tetraenoate + H2O2  (mitochondria)
   Genes: ACOX3 or ACOX1
   Evidence: PMID 11356170

20. MAR01218, EC 1.3.1.34
   8(S)-hydroxy-hexadeca-(2E,4E,6E,10Z)-tetraenoate + H+ + NADPH -> 8(S)-hydroxy-hexadeca-(2E,6E,10Z)-trienoate + NADP+  (mitochondria)
   Genes: DECR1 or DECR2
   Evidence: PMID 11356170

21. MAR01219, EC 4.2.1.17
   3(S),8(S)-dihydroxy-(6E,10Z)-hexadecadienoate <-> 8(S)-hydroxy-hexadeca-(2E,6E,10Z)-trienoate + H2O  (mitochondria)
   Genes: HADHA and EHHADH and ECHS1
   Evidence: PMID 11356170

22. MAR01220, EC 1.1.1.35, 1.1.1.211
   3(S),8(S)-dihydroxy-(6E,10Z)-hexadecadienoate + NAD+ <-> 3-oxo-8(S)-hydroxy-hexadeca-(6E,10Z)-dienoate + H+ + NADH  (mitochondria)
   Genes: HSD17B10 and HADHA and HADH
   Evidence: PMID 11356170

Genes: HADHA, HADHB, ACAA2, ACOX3, ACOX1, DECR1, DECR2, EHHADH, ECHS1, HSD17B10, HADH